Transport, Inner Membrane in an organism or community that the file does not name (part 3 of 3)
Subsystem of SRR9219953.asm1 (Gibbons-Lab/2021_microbiome_course_data), a genome-scale metabolic model of an organism or community that the file does not name. It holds 411 reactions and 330 genes.
The model file names no subsystems; reactions are grouped by the subsystem or pathway that their identifiers have in BiGG, VMH, KEGG or MetaCyc, so a group may be only a fragment of its pathway.

- 3 Sodium [periplasm] + Phosphate [periplasm] -> 3 Sodium [cytosol] + Phosphate [cytosol]. Phosphate transport in via three Na+ symporter (periplasm), encoded by k141_59_136.
- Sodium [periplasm] + (R)-Pantothenate [periplasm] -> Sodium [cytosol] + (R)-Pantothenate [cytosol]. Pantothenate sodium symporter (periplasm), encoded by k141_47_14.
- Propanal [cytosol] <-> Propanal [periplasm]. Propanal transport via channel (periplasm), no gene assigned.
- H+ [periplasm] + Propionate (n-C3:0) [periplasm] -> H+ [cytosol] + Propionate (n-C3:0) [cytosol]. H+/Propionate symporter (periplasm), encoded by k141_59_67.
- Sodium [periplasm] + Propionate (n-C3:0) [periplasm] -> Sodium [cytosol] + Propionate (n-C3:0) [cytosol]. Na+/Propionate symporter (periplasm), encoded by k141_59_67 or k141_95_546.
- H+ [periplasm] + Phenylpropanoate [periplasm] -> H+ [cytosol] + Phenylpropanoate [cytosol]. 3-phenylpropionate transport via proton symport, reversible (periplasm), encoded by k141_53_149.
- ATP [cytosol] + H2O [cytosol] + L-Prolinylglycine [periplasm] -> ADP [cytosol] + H+ [cytosol] + Phosphate [cytosol] + L-Prolinylglycine [cytosol]. L-Prolinylglycine (Pro-Gly) transport via ABC system (periplasm), encoded by k141_79_215 and k141_79_216 and k141_79_217 and k141_79_218 and k141_79_219.
- ATP [cytosol] + H2O [cytosol] + L-Proline [periplasm] -> ADP [cytosol] + H+ [cytosol] + Phosphate [cytosol] + L-Proline [cytosol]. L-proline transport via ABC system (periplasm), encoded by k141_84_45 or (k141_111_103 and k141_111_104) or (k141_41_74 and k141_41_75 and k141_41_76) or (k141_84_45 and k141_84_46 and k141_84_47) or (k141_47_1 and k141_47_2 and k141_47_3 and k141_47_4).
- H+ [periplasm] + L-Proline [periplasm] -> H+ [cytosol] + L-Proline [cytosol]. L-proline reversible transport via proton symport (periplasm), encoded by k141_48_101 or k141_59_17.
- Sodium [periplasm] + L-Proline [periplasm] -> Sodium [cytosol] + L-Proline [cytosol]. Na+/Proline-L symporter (periplasm), encoded by k141_95_546.
- Pseudouridine [periplasm] -> Pseudouridine [cytosol]. Pseudouridine transport via permease, encoded by k141_111_70.
- ATP [cytosol] + H2O [cytosol] + Putrescine [periplasm] -> ADP [cytosol] + H+ [cytosol] + Phosphate [cytosol] + Putrescine [cytosol]. Putrescine transport via ABC system (periplasm) (EC 3.6.3.31), encoded by k141_95_37 or (k141_95_37 and k141_95_38) or (k141_95_444 and k141_95_749) or (k141_95_35 and k141_95_37 and k141_95_38) or (k141_95_35 and k141_95_36 and k141_95_37 and k141_95_38) or (k141_95_444 and k141_95_445 and k141_95_446 and k141_95_447) or (k141_95_748 and k141_95_749 and k141_95_750 and k141_95_751).
- Ornithine [cytosol] + Putrescine [periplasm] <-> Ornithine [periplasm] + Putrescine [cytosol]. Putrescine/ornithine antiporter (periplasm), encoded by k141_95_905.
- L-Arginine [periplasm] + Ornithine [cytosol] <-> L-Arginine [cytosol] + Ornithine [periplasm]. Arginine/ornithine antiporter (periplasm), encoded by k141_112_66.
- Agmatine [cytosol] + L-Arginine [periplasm] <-> Agmatine [periplasm] + L-Arginine [cytosol]. Arginine/agmatine antiport (periplasm), encoded by k141_59_12.
- L-Arginine [cytosol] + H+ [periplasm] -> L-Arginine [periplasm] + H+ [cytosol]. L-arginine transport out via proton antiport (cytoplasm to periplasm), encoded by k141_84_292.
- L-Arginine [periplasm] + ATP [cytosol] + H2O [cytosol] -> ADP [cytosol] + L-Arginine [cytosol] + H+ [cytosol] + Phosphate [cytosol]. L-arginine transport via ABC system (periplasm) (EC 3.6.3.21), encoded by (k141_47_1 and k141_49_110) or (k141_46_71 and k141_46_72 and k141_46_73) or (k141_46_71 and k141_46_72 and k141_46_73 and k141_46_75) or (k141_47_1 and k141_47_2 and k141_47_3 and k141_47_4) or (k141_95_741 and k141_95_742 and k141_95_743 and k141_95_744) or (k141_95_741 and k141_95_742 and k141_95_743 and k141_95_744 and k141_95_745).
- L-Arginine [periplasm] + H+ [periplasm] -> L-Arginine [cytosol] + H+ [cytosol]. L lysine transport in via proton symport  periplasm, encoded by k141_111_77.
- ATP [cytosol] + H2O [cytosol] + Ornithine [periplasm] -> ADP [cytosol] + H+ [cytosol] + Ornithine [cytosol] + Phosphate [cytosol]. Ornithine transport via ABC system (periplasm) (EC 3.6.3.21), encoded by (k141_46_71 and k141_46_72 and k141_46_73) or (k141_46_71 and k141_46_72 and k141_46_73 and k141_46_75) or (k141_46_71 and k141_46_72 and k141_46_73 and k141_95_745).
- H+ [periplasm] + Putrescine [periplasm] -> H+ [cytosol] + Putrescine [cytosol]. Putrescine transport in via proton symport, encoded by k141_35_9 or k141_95_905.
- Pyridoxamine [periplasm] -> Pyridoxamine [cytosol]. Pyridoxamine import, no gene assigned.
- Pyridoxine [periplasm] -> Pyridoxine [cytosol]. Pyridoxine import, no gene assigned.
- Pyridoxal [periplasm] -> Pyridoxal [cytosol]. Pyridoxal import, no gene assigned.
- H+ [periplasm] + Pyruvate [periplasm] -> H+ [cytosol] + Pyruvate [cytosol]. Pyruvate reversible transport via proton symport (periplasm), encoded by k141_59_67.
- Sodium [periplasm] + Pyruvate [periplasm] -> Sodium [cytosol] + Pyruvate [cytosol]. Pyruvate transport via sodium symport, encoded by k141_59_67.
- P-methyltoluene [periplasm] -> P-methyltoluene [cytosol]. P methyltoluene passive diffusion, no gene assigned.
- H+ [periplasm] + Quinate [periplasm] -> H+ [cytosol] + Quinate [cytosol]. Quinateproton symport transport, encoded by k141_45_92.
- ATP [cytosol] + H2O [cytosol] + D-Ribose [periplasm] -> ADP [cytosol] + H+ [cytosol] + Phosphate [cytosol] + D-Ribose [cytosol]. D-ribose transport via ABC system (periplasm) (EC 3.6.3.17), encoded by k141_47_20 or (k141_104_21 and k141_104_22 and k141_104_24) or (k141_104_22 and k141_104_23 and k141_104_24) or (k141_53_154 and k141_79_5 and k141_79_6) or (k141_59_39 and k141_59_40 and k141_59_41) or (k141_104_21 and k141_104_22 and k141_104_23 and k141_104_24) or (k141_79_5 and k141_79_6 and k141_79_7 and k141_79_8) or (k141_79_6 and k141_79_7 and k141_79_8 and k141_95_1013).
- H+ [periplasm] + L-Rhamnose [periplasm] -> H+ [cytosol] + L-Rhamnose [cytosol]. L-rhamnose transport via proton symport (periplasm), encoded by k141_45_63.
- ATP [cytosol] + H2O [cytosol] + Salmochelin-S4 [cytosol] -> ADP [cytosol] + H+ [cytosol] + Phosphate [cytosol] + Salmochelin-S4 [periplasm]. Salmochelin S4 transport via ABC system periplasm, encoded by k141_48_55 or k141_95_687.
- Salmochelin-SX [periplasm] <-> Salmochelin-SX [cytosol]. Salmochelin SX facilitated transport periplasm, no gene assigned.
- H+ [periplasm] + Shikimate [periplasm] -> H+ [cytosol] + Shikimate [cytosol]. Shikimate transport in via proton symport (periplasm), encoded by k141_105_20 or k141_45_92 or k141_84_341.
- ATP [cytosol] + H2O [cytosol] + Sulfite [periplasm] -> ADP [cytosol] + H+ [cytosol] + Phosphate [cytosol] + Sulfite [cytosol]. Sulfite transport via ABC system (periplasm), encoded by k141_45_54 and k141_53_52 and k141_53_53 and k141_53_54.
- Sodium [periplasm] + Sulfate [periplasm] -> Sodium [cytosol] + Sulfate [cytosol]. Sulfate transport via sodium symport, encoded by k141_46_58.
- ATP [cytosol] + H2O [cytosol] + Sulfoacetate [periplasm] -> ADP [cytosol] + H+ [cytosol] + Phosphate [cytosol] + Sulfoacetate [cytosol]. Sulfoacetate transport via ABC system (periplasm), encoded by k141_48_133 or k141_95_608 or (k141_48_132 and k141_48_133) or (k141_95_608 and k141_95_611) or (k141_48_132 and k141_48_133 and k141_48_134) or (k141_95_608 and k141_95_610 and k141_95_611).
- 3 H+ [periplasm] + D-tartrate [periplasm] -> 3 H+ [cytosol] + D-tartrate [cytosol]. D-tartrate transport via proton symport (3 H) (periplasm), encoded by k141_59_5.
- ATP [cytosol] + H2O [cytosol] + Taurine [periplasm] -> ADP [cytosol] + H+ [cytosol] + Phosphate [cytosol] + Taurine [cytosol]. Taurine transport via ABC system (periplasm) (EC 3.6.3.36), encoded by k141_48_133 or (k141_48_132 and k141_48_133) or (k141_48_132 and k141_48_133 and k141_48_134) or (k141_95_608 and k141_95_610 and k141_95_611).
- Thiocyanate [periplasm] <-> Thiocyanate [cytosol]. Thiocyanate transport via diffusion  periplasm to periplasm, spontaneous (no gene).
- H+ [periplasm] + Thymidine [periplasm] -> H+ [cytosol] + Thymidine [cytosol]. Thymidine transport in via proton symport (periplasm), encoded by k141_53_30 or k141_84_337.
- ATP [cytosol] + H2O [cytosol] + Thiamin [periplasm] -> ADP [cytosol] + H+ [cytosol] + Phosphate [cytosol] + Thiamin [cytosol]. Thiamine transport via ABC system (periplasm), encoded by k141_18_152 and k141_18_153 and k141_18_154.
- H+ [periplasm] + Thymine [periplasm] -> H+ [cytosol] + Thymine [cytosol]. Thymine transport out via proton antiport  periplasm, encoded by k141_26_9.
- 2 4 6 Trinitrotoluene [periplasm] -> 2 4 6 Trinitrotoluene [cytosol]. Trinitrotoluene transport via diffusion  periplasm to cytosol  irreversible, no gene assigned.
- H+ [periplasm] + Tetracycline [periplasm] -> H+ [cytosol] + Tetracycline [cytosol]. Tetracycline transport, no gene assigned.
- H+ [periplasm] + Urate [periplasm] -> H+ [cytosol] + Urate [cytosol]. Uric acid transporter, encoded by k141_84_261.
- H+ [periplasm] + Uracil [periplasm] -> H+ [cytosol] + Uracil [cytosol]. Uracil transport in via proton symport (periplasm), encoded by k141_53_106 or k141_79_108 or k141_84_261 or k141_95_555.
- Urea [periplasm] <-> Urea [cytosol]. Urea transport via facilitate diffusion (periplasm), encoded by k141_45_44.
- H+ [periplasm] + Uridine [periplasm] -> H+ [cytosol] + Uridine [cytosol]. Uridine transport in via proton symport (periplasm), encoded by k141_53_30 or k141_84_337.
- H+ [periplasm] + Xanthine [periplasm] -> H+ [cytosol] + Xanthine [cytosol]. Xanthine transport in via proton symport (periplasm), encoded by k141_53_106 or k141_79_108 or k141_84_256 or k141_84_261.
- H+ [periplasm] + Xanthosine [periplasm] -> H+ [cytosol] + Xanthosine [cytosol]. Xanthosine transport via proton symport (periplasm), encoded by k141_53_36.
- H+ [periplasm] + L-Xylulose [periplasm] -> H+ [cytosol] + L-Xylulose [cytosol]. L-xylulose transport in via proton symport (periplasm), encoded by k141_79_180 and k141_79_181 and k141_79_182.
- ATP [cytosol] + H2O [cytosol] + D-Xylose [periplasm] -> ADP [cytosol] + H+ [cytosol] + Phosphate [cytosol] + D-Xylose [cytosol]. D-xylose transport via ABC system (periplasm), encoded by k141_79_192 and k141_79_193 and k141_79_194.
- H+ [periplasm] + D-Xylose [periplasm] -> H+ [cytosol] + D-Xylose [cytosol]. D-xylose transport in via proton symport (periplasm), encoded by k141_18_103 or k141_84_234 or k141_84_316.
- 4-Hydroxybenzoate [cytosol] + H+ [periplasm] -> 4-Hydroxybenzoate [periplasm] + H+ [cytosol]. 4-hydroxybenzoate transport out via antiporter, encoded by k141_47_37 and k141_47_38.
- 4-Hydroxybenzoate [periplasm] + H+ [periplasm] -> 4-Hydroxybenzoate [cytosol] + H+ [cytosol]. UHBZ1t LPAREN pp RPAREN, encoded by k141_48_139.
- ATP [cytosol] + H2O [cytosol] + (2R,4S)-2-methyl-2,3,3,4-tetrahydroxytetrahydrofuran [periplasm] -> ADP [cytosol] + H+ [cytosol] + (2R,4S)-2-methyl-2,3,3,4-tetrahydroxytetrahydrofuran [cytosol] + Phosphate [cytosol]. Autoinducer-2 ABC transporter, encoded by k141_59_41 and k141_79_192.
- (2R,4S)-2-methyl-2,3,3,4-tetrahydroxytetrahydrofuran [cytosol] -> (2R,4S)-2-methyl-2,3,3,4-tetrahydroxytetrahydrofuran [periplasm]. Quorum signal AI-2 exporter, encoded by k141_112_62.
- L-Alanine [periplasm] + ATP [cytosol] + H2O [cytosol] -> ADP [cytosol] + L-Alanine [cytosol] + H+ [cytosol] + Phosphate [cytosol]. L-alanine transport via ABC system (periplasm), encoded by (k141_41_74 and k141_41_75 and k141_41_76) or (k141_41_68 and k141_41_73 and k141_41_74 and k141_41_75 and k141_41_76) or (k141_41_72 and k141_41_73 and k141_41_74 and k141_41_75 and k141_41_76).
- L-Alanine [cytosol] -> L-Alanine [periplasm]. L-alanine export via facilited diffusion, encoded by k141_84_38.
- L-Alanine [periplasm] + H+ [periplasm] -> L-Alanine [cytosol] + H+ [cytosol]. L-alanine transport in via proton symport (periplasm), encoded by k141_104_39 or k141_19_71 or k141_66_13.
- L-Alanine [periplasm] + Sodium [periplasm] -> L-Alanine [cytosol] + Sodium [cytosol]. L-alanine transport in via sodium symport (periplasm), encoded by k141_18_88.
- L-Arabinose [periplasm] + ATP [cytosol] + H2O [cytosol] -> ADP [cytosol] + L-Arabinose [cytosol] + H+ [cytosol] + Phosphate [cytosol]. L-arabinose transport via ABC system (periplasm) (EC 3.6.3.17), encoded by k141_49_37 and k141_49_38 and k141_49_39.
- L-Arabinose [cytosol] + H+ [periplasm] -> L-Arabinose [periplasm] + H+ [cytosol]. L-arabinose transport via proton antiport (periplasm), encoded by k141_112_25.
- L-Arabinose [periplasm] + H+ [periplasm] -> L-Arabinose [cytosol] + H+ [cytosol]. L-arabinose transport via proton symport (periplasm), encoded by k141_84_234.
- 1,5-Diaminopentane [cytosol] + H+ [periplasm] + L-Lysine [periplasm] -> 1,5-Diaminopentane [periplasm] + H+ [cytosol] + L-Lysine [cytosol]. Lysine/Cadaverine antiporter (periplasm), encoded by k141_66_11.
- H+ [periplasm] + L-Lysine [cytosol] -> H+ [cytosol] + L-Lysine [periplasm]. L-lysine transport out via proton antiport (cytoplasm to periplasm), encoded by k141_84_292 or k141_95_731.
- ATP [cytosol] + H2O [cytosol] + L-Lysine [periplasm] -> ADP [cytosol] + H+ [cytosol] + L-Lysine [cytosol] + Phosphate [cytosol]. L-lysine transport via ABC system (periplasm) (EC 3.6.3.21), encoded by (k141_47_1 and k141_49_110) or (k141_46_71 and k141_46_72 and k141_46_73) or (k141_46_71 and k141_46_72 and k141_46_73 and k141_46_75) or (k141_46_71 and k141_46_72 and k141_46_73 and k141_95_745) or (k141_46_73 and k141_46_75 and k141_47_1 and k141_95_744).
- H+ [periplasm] + L-Lysine [periplasm] -> H+ [cytosol] + L-Lysine [cytosol]. L-lysine transport in via proton symport (periplasm), encoded by k141_111_77.
- Cadmium [cytosol] + H+ [periplasm] + Potassium [periplasm] -> Cadmium [periplasm] + H+ [cytosol] + Potassium [cytosol]. Cadmium (Cd+2) transport out via proton antiport (periplasm), encoded by k141_95_1027 or k141_95_852 or (k141_45_56 and k141_95_1027) or (k141_95_1027 and k141_95_83) or (k141_45_56 and k141_95_1027 and k141_95_83).
- Potassium [cytosol] + Ammonium [periplasm] -> Potassium [periplasm] + Ammonium [cytosol]. Ammonium transport out via K+ antiport (periplasm), encoded by k141_48_52.
- Co2+ [cytosol] + H+ [periplasm] + Potassium [periplasm] -> Co2+ [periplasm] + H+ [cytosol] + Potassium [cytosol]. Cobalt transport out via proton antiporter (periplasm), encoded by k141_95_1027 or k141_95_852 or (k141_45_56 and k141_95_1027) or (k141_95_1027 and k141_95_83) or (k141_45_56 and k141_95_1027 and k141_95_83).
- Fe2+ [cytosol] + H+ [periplasm] + Potassium [periplasm] -> Fe2+ [periplasm] + H+ [cytosol] + Potassium [cytosol]. Iron(II) transport out via antiport (periplasm), encoded by k141_95_1027 or (k141_45_56 and k141_95_1027) or (k141_95_1027 and k141_95_83) or (k141_45_56 and k141_95_1027 and k141_95_83).
- Fe2+ [periplasm] + GTP [cytosol] + H2O [cytosol] -> Fe2+ [cytosol] + GDP [cytosol] + H+ [cytosol] + Phosphate [cytosol]. Iron (II) transport via ABC system (GTP) (periplasm), encoded by k141_41_117.
- ATP [cytosol] + H2O [cytosol] + Potassium [periplasm] -> ADP [cytosol] + H+ [periplasm] + Potassium [cytosol] + Phosphate [cytosol]. H+/K+ gastric/non-gastric P-ATPase and ABC ATPase (periplasm) (EC 3.6.3.10, 3.6.3.12), encoded by k141_95_899 and k141_95_900 and k141_95_901.
- H+ [periplasm] + Potassium [periplasm] + Nickel [cytosol] -> H+ [cytosol] + Potassium [cytosol] + Nickel [periplasm]. Nickel transport out via antiport (periplasm), encoded by k141_95_1027 or k141_95_852 or (k141_45_56 and k141_95_1027) or (k141_95_1027 and k141_95_83) or (k141_45_56 and k141_95_1027 and k141_95_83).
- H+ [periplasm] + Potassium [periplasm] + Zinc [cytosol] -> H+ [cytosol] + Potassium [cytosol] + Zinc [periplasm]. Zinc transport out via antiport (periplasm), encoded by k141_95_1027 or k141_95_852 or (k141_45_56 and k141_95_1027) or (k141_95_1027 and k141_95_83) or (k141_45_56 and k141_95_1027 and k141_95_83).
- ATP [cytosol] + Choline [periplasm] + H2O [cytosol] -> ADP [cytosol] + Choline [cytosol] + H+ [cytosol] + Phosphate [cytosol]. Choline transport via ABC system (periplasm), encoded by (k141_111_103 and k141_111_104) or (k141_84_45 and k141_84_46) or (k141_111_102 and k141_111_103 and k141_111_104) or (k141_111_101 and k141_111_102 and k141_111_103 and k141_111_104).
- Choline [cytosol] + H+ [periplasm] -> Choline [periplasm] + H+ [cytosol]. Choline transport via proton antiport (periplasm), encoded by k141_49_128.
- Choline [periplasm] + H+ [periplasm] -> Choline [cytosol] + H+ [cytosol]. Choline transport via proton symport (periplasm), encoded by k141_18_121 or k141_48_170 or k141_71_2.
- Choline [periplasm] + Sodium [periplasm] -> Choline [cytosol] + Sodium [cytosol]. Choline  sodium cotransport, encoded by k141_71_2.
- ATP [cytosol] + D-Carnitine [periplasm] + H2O [cytosol] -> ADP [cytosol] + D-Carnitine [cytosol] + H+ [cytosol] + Phosphate [cytosol]. D-carnitine transport via ABC system (periplasm), encoded by k141_84_45 and k141_84_46 and k141_84_47.
- D-Carnitine [cytosol] + L-Carnitine [periplasm] -> D-Carnitine [periplasm] + L-Carnitine [cytosol]. L-carnitine/D-carnitine antiporter (periplasm), encoded by k141_18_121.
- D-Carnitine [periplasm] + H+ [periplasm] -> D-Carnitine [cytosol] + H+ [cytosol]. D-carnitine outward transport (H+ antiport), encoded by k141_59_17.
- ATP [cytosol] + Chromate [periplasm] + H2O [cytosol] -> ADP [cytosol] + Chromate [cytosol] + H+ [cytosol] + Phosphate [cytosol]. Chromate transport via ABC system (periplasm), encoded by k141_45_54 and k141_53_52 and k141_53_53 and k141_53_54.
- Chromate [cytosol] + H+ [periplasm] -> Chromate [periplasm] + H+ [cytosol]. Chromate transport out via proton antiport (cytoplasm to periplasm), no gene assigned.
- ATP [cytosol] + L-Cysteine [cytosol] + H2O [cytosol] -> ADP [cytosol] + L-Cysteine [periplasm] + H+ [cytosol] + Phosphate [cytosol]. L-cysteine export via ABC system (cytoplasm to periplasm) (EC 3.6.3.21), encoded by k141_95_711 and k141_95_712.
- ATP [cytosol] + L-Cysteine [periplasm] + H2O [cytosol] -> ADP [cytosol] + L-Cysteine [cytosol] + H+ [cytosol] + Phosphate [cytosol]. L-cysteine uptake via ABC system (periplasm) (EC 3.6.3.21), encoded by k141_49_109 and k141_49_110 and k141_49_112.
- L-Cysteine [cytosol] -> L-Cysteine [periplasm]. L-cysteine export via facilitated transport, encoded by k141_112_30 or k141_53_185.
- D Arabinose [periplasm] + ATP [cytosol] + H2O [cytosol] -> ADP [cytosol] + D Arabinose [cytosol] + H+ [cytosol] + Phosphate [cytosol]. D-arabinose transport via ABC system (periplasm), encoded by k141_49_37 and k141_49_38 and k141_49_39.
- D Arabinose [cytosol] + H+ [periplasm] -> D Arabinose [periplasm] + H+ [cytosol]. D-arabinose transport via proton antiport (periplasm), encoded by k141_112_25.
- D Arabinose [periplasm] + H+ [periplasm] -> D Arabinose [cytosol] + H+ [cytosol]. D-arabinose transport via proton symport (periplasm), encoded by k141_84_234.
- Formate [periplasm] + H+ [periplasm] -> Formate [cytosol] + H+ [cytosol]. Formate transport via proton symport (uptake only, periplasm), encoded by k141_46_110 or k141_95_697.
- Formate [cytosol] -> Formate [periplasm]. Formate transport via diffusion (cytoplasm to periplasm), encoded by k141_95_697.
- Formate [cytosol] + Oxalate [periplasm] <-> Formate [periplasm] + Oxalate [cytosol]. Oxalate:Formate antiporter (periplasm), encoded by k141_79_213.
- ATP [cytosol] + Glycine betaine [periplasm] + H2O [cytosol] -> ADP [cytosol] + Glycine betaine [cytosol] + H+ [cytosol] + Phosphate [cytosol]. Glycine betaine transport via ABC system (periplasm), encoded by (k141_111_103 and k141_111_104) or (k141_84_45 and k141_84_46) or (k141_111_102 and k141_111_103 and k141_111_104) or (k141_84_45 and k141_84_46 and k141_84_47) or (k141_111_101 and k141_111_102 and k141_111_103 and k141_111_104).
- Glycine betaine [cytosol] + H+ [periplasm] -> Glycine betaine [periplasm] + H+ [cytosol]. Glycine betaine transport via proton antiport (periplasm), encoded by k141_49_128.
- Glycine betaine [periplasm] + H+ [periplasm] -> Glycine betaine [cytosol] + H+ [cytosol]. Glycine betaine transport via proton symport (periplasm), encoded by k141_18_121 or k141_59_17 or k141_71_2.
- Glycine betaine [periplasm] + Sodium [periplasm] -> Glycine betaine [cytosol] + Sodium [cytosol]. Betaine transport  sodium symport, encoded by k141_71_2.
- Glycine [periplasm] + H+ [periplasm] -> Glycine [cytosol] + H+ [cytosol]. Glycine transport in via proton symport (periplasm), encoded by k141_104_39 or k141_18_121 or k141_19_71 or k141_71_2.
- Glycine [cytosol] <-> Glycine [periplasm]. Glycine transport via facillitated diffusion, encoded by k141_45_44.
- Glycine [periplasm] + Sodium [periplasm] -> Glycine [cytosol] + Sodium [cytosol]. Glycine transport in via sodium symport (periplasm), encoded by k141_18_88.
- Guanosine [periplasm] + H+ [periplasm] -> Guanosine [cytosol] + H+ [cytosol]. Guanosine transport in via proton symport (periplasm), encoded by k141_84_337.
- Guanosine [cytosol] + H+ [periplasm] -> Guanosine [periplasm] + H+ [cytosol]. Guanosine transport out via proton antiport (periplasm), encoded by k141_79_91.
- ATP [cytosol] + Reduced glutathione [cytosol] + H2O [cytosol] -> ADP [cytosol] + Reduced glutathione [periplasm] + H+ [cytosol] + Phosphate [cytosol]. Glutathione export via ABC system (cytoplasm to periplasm), encoded by k141_48_54 or (k141_95_711 and k141_95_712).
- ATP [cytosol] + Reduced glutathione [periplasm] + H2O [cytosol] -> ADP [cytosol] + Reduced glutathione [cytosol] + H+ [cytosol] + Phosphate [cytosol]. Reduced glutathione via ABC system (periplasm), encoded by k141_95_773 and k141_95_774 and k141_95_775 and k141_95_776.
- ATP [cytosol] + H2O [cytosol] + L-Isoleucine [periplasm] -> ADP [cytosol] + H+ [cytosol] + L-Isoleucine [cytosol] + Phosphate [cytosol]. L-isoleucine transport via ABC system (periplasm), encoded by (k141_41_68 and k141_41_74 and k141_41_75 and k141_41_76) or (k141_47_1 and k141_47_2 and k141_47_3 and k141_47_4) or (k141_41_68 and k141_41_73 and k141_41_74 and k141_41_75 and k141_41_76) or (k141_41_72 and k141_41_73 and k141_41_74 and k141_41_75 and k141_41_76).
- H+ [periplasm] + L-Isoleucine [cytosol] -> H+ [cytosol] + L-Isoleucine [periplasm]. L-isoleucine transport out via proton antiport (periplasm), encoded by k141_104_110.
- H+ [periplasm] + L-Isoleucine [periplasm] -> H+ [cytosol] + L-Isoleucine [cytosol]. L-isoleucine reversible transport via proton symport (periplasm), encoded by k141_48_102.
- H+ [periplasm] + Inosine [periplasm] -> H+ [cytosol] + Inosine [cytosol]. Inosine transport in via proton symport (periplasm), encoded by k141_53_30 or k141_53_36 or k141_84_337.
- H+ [periplasm] + Inosine [cytosol] -> H+ [cytosol] + Inosine [periplasm]. Inosine transport out via proton antiport (perisplasm), encoded by k141_79_91.
- H+ [periplasm] + Lactose [cytosol] -> H+ [cytosol] + Lactose [periplasm]. Lactose transport via proton aniport (periplasm), encoded by k141_111_64 or k141_112_25.
- H+ [periplasm] + Lactose [periplasm] -> H+ [cytosol] + Lactose [cytosol]. Lactose transport via proton symport (periplasm), encoded by k141_48_149.
- ATP [cytosol] + H2O [cytosol] + L-Leucine [periplasm] -> ADP [cytosol] + H+ [cytosol] + L-Leucine [cytosol] + Phosphate [cytosol]. L-leucine transport via ABC system (periplasm), encoded by (k141_41_74 and k141_41_75 and k141_41_76) or (k141_41_68 and k141_41_74 and k141_41_75 and k141_41_76) or (k141_41_73 and k141_41_74 and k141_41_75 and k141_41_76) or (k141_47_1 and k141_47_2 and k141_47_3 and k141_47_4) or (k141_41_68 and k141_41_73 and k141_41_74 and k141_41_75 and k141_41_76) or (k141_41_72 and k141_41_73 and k141_41_74 and k141_41_75 and k141_41_76).
- H+ [periplasm] + L-Leucine [cytosol] -> H+ [cytosol] + L-Leucine [periplasm]. L-leucine transport out via proton antiport (periplasm), encoded by k141_104_110 or k141_112_299.
- H+ [periplasm] + L-Leucine [periplasm] -> H+ [cytosol] + L-Leucine [cytosol]. L-leucine reversible transport via proton symport (periplasm), encoded by k141_48_102.
- H+ [periplasm] + Melibiose [periplasm] -> H+ [cytosol] + Melibiose [cytosol]. Melibiose transport in via symport (periplasm), encoded by k141_112_78 or k141_48_149 or k141_79_97.
- H+ [periplasm] + Melibiose [cytosol] -> H+ [cytosol] + Melibiose [periplasm]. Melibiose transport in via antiport (periplasm), encoded by k141_112_25.
- ATP [cytosol] + H2O [cytosol] + L-Methionine [periplasm] -> ADP [cytosol] + H+ [cytosol] + L-Methionine [cytosol] + Phosphate [cytosol]. L-methionine transport via ABC system (periplasm), encoded by (k141_18_289 and k141_18_290) or (k141_18_288 and k141_18_289 and k141_18_290) or (k141_47_1 and k141_47_2 and k141_47_3 and k141_47_4).
- H+ [periplasm] + L-Methionine [cytosol] -> H+ [cytosol] + L-Methionine [periplasm]. L-methionine tranport out via proton antiport (periplasm), encoded by k141_104_110 or k141_112_299.
- Manganese [cytosol] -> Manganese [periplasm]. Manganese transport in via permease (no H+), encoded by k141_112_317.
- H+ [periplasm] + Manganese [periplasm] -> H+ [cytosol] + Manganese [cytosol]. Manganese (Mn+2) transport in via proton symport (periplasm), encoded by k141_53_29 or (k141_95_374 and k141_95_375 and k141_95_376).
- ATP [cytosol] + H2O [cytosol] + Protoheme [periplasm] -> ADP [cytosol] + H+ [cytosol] + Protoheme [cytosol] + Phosphate [cytosol]. Protoheme transport via ABC system  periplasm to cytosol, encoded by k141_41_13 and k141_41_14 and k141_41_18 and k141_97_8.
- ATP [cytosol] + H2O [cytosol] + Protoheme [cytosol] -> ADP [cytosol] + H+ [cytosol] + Protoheme [periplasm] + Phosphate [cytosol]. Protoheme transport via ABC system (periplasm) (EC 3.6.3.41), encoded by (k141_111_33 and k141_111_34 and k141_111_35) or (k141_111_33 and k141_111_34 and k141_111_35 and k141_111_36 and k141_111_37).
- H+ [periplasm] + L-Phenylalanine [periplasm] -> H+ [cytosol] + L-Phenylalanine [cytosol]. L-phenylalanine reversible transport via proton symport (periplasm), encoded by k141_18_194 or k141_41_55 or k141_95_1026 or k141_95_16.
- L-Phenylalanine [cytosol] -> L-Phenylalanine [periplasm]. L-phenylalanine transport out (periplasm), encoded by k141_95_16.
- H+ [periplasm] + L-Serine [periplasm] -> H+ [cytosol] + L-Serine [cytosol]. L-serine reversible transport via proton symport (periplasm), encoded by k141_47_145 or k141_84_162.
- L-Serine [cytosol] -> L-Serine [periplasm]. L-serine export via facilitated transport, encoded by k141_112_30.
- Sodium [periplasm] + L-Serine [periplasm] -> Sodium [cytosol] + L-Serine [cytosol]. L-serine via sodium symport (periplasm), encoded by k141_47_169.
- ATP [cytosol] + H2O [cytosol] + Spermidine [periplasm] -> ADP [cytosol] + H+ [cytosol] + Phosphate [cytosol] + Spermidine [cytosol]. Spermidine transport via ABC system (periplasm) (EC 3.6.3.31), encoded by (k141_95_37 and k141_95_38) or (k141_95_444 and k141_95_749) or (k141_95_35 and k141_95_37 and k141_95_38) or (k141_95_35 and k141_95_36 and k141_95_37 and k141_95_38) or (k141_95_444 and k141_95_445 and k141_95_446 and k141_95_447).
- H+ [periplasm] + Spermidine [cytosol] -> H+ [cytosol] + Spermidine [periplasm]. Spermidine transport out via proton antiport (periplasm), encoded by k141_112_60 and k141_112_61.
- ATP [cytosol] + H2O [cytosol] + L-Threonine [periplasm] -> ADP [cytosol] + H+ [cytosol] + Phosphate [cytosol] + L-Threonine [cytosol]. L-threonine transport via ABC system (periplasm), encoded by (k141_41_68 and k141_41_73 and k141_41_74 and k141_41_75 and k141_41_76) or (k141_41_72 and k141_41_73 and k141_41_74 and k141_41_75 and k141_41_76).
- H+ [periplasm] + L-Threonine [cytosol] -> H+ [cytosol] + L-Threonine [periplasm]. L-threonine efflux transport via proton antiport (periplasm), encoded by k141_19_46 or k141_95_791.
- H+ [periplasm] + L-Threonine [periplasm] -> H+ [cytosol] + L-Threonine [cytosol]. L-threonine reversible transport via proton symport (periplasm), encoded by k141_47_145.
- Sodium [periplasm] + L-Threonine [periplasm] -> Sodium [cytosol] + L-Threonine [cytosol]. L-threonine  via sodium symport (periplasm), encoded by k141_47_169.
- H+ [periplasm] + L-Tryptophan [periplasm] -> H+ [cytosol] + L-Tryptophan [cytosol]. L-tryptophan reversible transport via proton symport (periplasm), encoded by k141_18_194 or k141_41_55 or k141_47_107 or k141_79_47 or k141_95_16.
- L-Tryptophan [cytosol] -> L-Tryptophan [periplasm]. L-tryptophan transport out (periplasm), encoded by k141_95_16.
- H+ [periplasm] + L-Tyrosine [periplasm] -> H+ [cytosol] + L-Tyrosine [cytosol]. L-tyrosine reversible transport via proton symport (periplasm), encoded by k141_18_194 or k141_41_55 or k141_49_45 or k141_95_1026 or k141_95_16.
- L-Tyrosine [cytosol] -> L-Tyrosine [periplasm]. L-tyrosine transport out (periplasm), encoded by k141_95_16.
- ATP [cytosol] + H2O [cytosol] + L-Valine [periplasm] -> ADP [cytosol] + H+ [cytosol] + Phosphate [cytosol] + L-Valine [cytosol]. L-valine transport via ABC system (periplasm), encoded by (k141_41_68 and k141_41_74 and k141_41_75 and k141_41_76) or (k141_47_1 and k141_47_2 and k141_47_3 and k141_47_4) or (k141_41_68 and k141_41_73 and k141_41_74 and k141_41_75 and k141_41_76) or (k141_41_72 and k141_41_73 and k141_41_74 and k141_41_75 and k141_41_76).
- H+ [periplasm] + L-Valine [cytosol] -> H+ [cytosol] + L-Valine [periplasm]. L-valine transport out via proton antiport (periplasm), encoded by k141_104_110 or (k141_84_49 and k141_84_50).
- H+ [periplasm] + L-Valine [periplasm] -> H+ [cytosol] + L-Valine [cytosol]. L-valine reversible transport via proton symport (periplasm), encoded by k141_48_102 or (k141_84_49 and k141_84_50).